# Cardiolipin Biosynthesis CL(i-13:0/i-24:0/i-19:0/i-21:0) (SMP0060755, PW061705)

Organism: Homo sapiens
Category: Disease

## Summary
Cardiolipin (CL) is an important component of the inner mitochondrial membrane where it constitutes about 20% of the total lipid composition. It is essential for the optimal function of numerous enzymes that are involved in mitochondrial energy metabolism. (Wikipedia) Cardiolipin biosynthesis occurs mainly in the mitochondria, but there also exists an alternative synthesis route for CDP-diacylglycerol that takes place in the endoplasmic reticulum. This second route may supplement this pathway. All membrane-localized enzymes are coloured dark green in the image. First, dihydroxyacetone phosphate (or glycerone phosphate) from glycolysis is used by the cytosolic enzyme glycerol-3-phosphate dehydrogenase [NAD(+)] to synthesize sn-glycerol 3-phosphate. Second, the mitochondrial outer membrane enzyme glycerol-3-phosphate acyltransferase esterifies an acyl-group to the sn-1 position of sn-glycerol 3-phosphate to form 1-acyl-sn-glycerol 3-phosphate (lysophosphatidic acid or LPA). Third, the enzyme 1-acyl-sn-glycerol-3-phosphate acyltransferase converts LPA into phosphatidic acid (PA or 1,2-diacyl-sn-glycerol 3-phosphate) by esterifying an acyl-group to the sn-2 position of the glycerol backbone. PA is then transferred to the inner mitochondrial membrane to continue cardiolipin synthesis. Fourth, magnesium-dependent phosphatidate cytidylyltransferase catalyzes the conversion of PA into CDP-diacylglycerol. Fifth, CDP-diacylglycerol--glycerol-3-phosphate 3-phosphatidyltransferase synthesizes phosphatidylglycerophosphate (PGP). Sixth, phosphatidylglycerophosphatase and protein-tyrosine phosphatase dephosphorylates PGP to form phosphatidylglycerol (PG). Last, cardiolipin synthase catalyzes the synthesis of cardiolipin by transferring a phosphatidyl group from a second CDP-diacylglycerol to PG. It requires a divalent metal cation cofactor. Newly synthesized cardiolipins undergo remodeling, a process carried out by the enzyme tafazzin. A mutated tafazzin gene disrupts this post-synthetic remodeling and causes Barth syndrome (BTHS), an X-linked human disease (PMID: 16973164). BTHS patients seem to lack acyl specificity and consequently, many potential cardiolipin species can exist (PMID: 16226238).

## Reactions and transport
1. NADH + Dihydroxyacetone phosphate + Hydrogen Ion => NAD + Glycerol 3-phosphate; enzyme: Glycerol-3-phosphate dehydrogenase [NAD(+)], cytoplasmic (GPD1)
2. Isotridecanoyl-CoA + Glycerol 3-phosphate => Coenzyme A + LPA(i-13:0/0:0); enzyme: Glycerol-3-phosphate acyltransferase 1, mitochondrial (GPAM)
3. Isotetracosanoyl-CoA + LPA(i-13:0/0:0) => Coenzyme A + PA(i-13:0/i-24:0); enzyme: 1-acyl-sn-glycerol-3-phosphate acyltransferase epsilon (AGPAT5)
4. Cytidine triphosphate + PA(i-13:0/i-24:0) => CDP-DG(i-13:0/i-24:0) + Pyrophosphate; enzyme: Phosphatidate cytidylyltransferase 2 (CDS2); EC 2.7.7.41
5. CDP-DG(i-13:0/i-24:0) + Glycerol 3-phosphate => Cytidine monophosphate + PGP(i-13:0/i-24:0); enzyme: CDP-diacylglycerol--glycerol-3-phosphate 3-phosphatidyltransferase, mitochondrial (PGS1); EC 2.7.8.5
6. Water + PGP(i-13:0/i-24:0) => PG(i-13:0/i-24:0) + Phosphate; enzyme: Phosphatidylglycerophosphatase and protein-tyrosine phosphatase 1 (PTPMT1)
7. PG(i-13:0/i-24:0) + CDP-DG(i-19:0/i-21:0) => Cytidine monophosphate + CL(i-13:0/i-24:0/i-19:0/i-21:0); enzyme: Cardiolipin synthase (CRLS1)

## Linked pathways
Glycolysis via Dihydroxyacetone phosphate

## Proteins
Phosphatidate cytidylyltransferase 2 (CDS2, O95674); Cardiolipin synthase (CRLS1, Q9UJA2); CDP-diacylglycerol--glycerol-3-phosphate 3-phosphatidyltransferase, mitochondrial (PGS1, Q32NB8); Glycerol-3-phosphate acyltransferase 1, mitochondrial (GPAM, Q9HCL2); Glycerol-3-phosphate dehydrogenase [NAD(+)], cytoplasmic (GPD1, P21695); Phosphatidylglycerophosphatase and protein-tyrosine phosphatase 1 (PTPMT1, Q8WUK0); 1-acyl-sn-glycerol-3-phosphate acyltransferase epsilon (AGPAT5, Q9NUQ2)

## Metabolites
CDP-DG(i-13:0/i-24:0); CDP-DG(i-19:0/i-21:0); CL(i-13:0/i-24:0/i-19:0/i-21:0); Coenzyme A; Cytidine monophosphate; Cytidine triphosphate; Dihydroxyacetone phosphate; Glycerol 3-phosphate; Hydrogen Ion; Isotetracosanoyl-CoA; Isotridecanoyl-CoA; LPA(i-13:0/0:0); NAD; NADH; PA(i-13:0/i-24:0); PG(i-13:0/i-24:0); PGP(i-13:0/i-24:0); Phosphate; Pyrophosphate; Water

## References
PMID 16678169, PMID 21173190, PMID 22409430, PMID 18238778, PMID 16460752, PMID 24549054, PMID 7772607, PMID 14702039, PMID 17974005